Ribosome - Streptomyces sp. SM17
KEGG pathway stsm03010
Organism: Streptomyces sp. SM17 (Prokaryotes > Bacteria > Actinomycetota > Streptomyces)
Genes are placed on KEGG's reference pathway by orthology. The organism may not use every step.
Only part of this genome's gene assignments is listed here.
Class: Genetic Information Processing > Translation

[Genes]
  rplK (B9S66_11355): large subunit ribosomal protein L11 [K02867]
  B9S66_11155: 50S ribosomal protein L18 [K02881]
  rpmB (B9S66_01355): large subunit ribosomal protein L28 [K02902]
  rpmB (B9S66_23575): large subunit ribosomal protein L28 [K02902]
  rpmG (B9S66_01360): large subunit ribosomal protein L33 [K02913]
  rpmG (B9S66_11405): large subunit ribosomal protein L33 [K02913]
  rpmG (B9S66_25615): large subunit ribosomal protein L33 [K02913]
  rpsR (B9S66_14945): small subunit ribosomal protein S18 [K02963]
  rpsB (B9S66_23825): small subunit ribosomal protein S2 [K02967]
